A KEGG organism pathway
Organism: Achromobacter xylosoxidans NBRC 15126 = ATCC 27061 (Prokaryotes > Bacteria > Betaproteobacteria > Achromobacter)
The steps and any description are KEGG's general ones. This genome's genes are matched to them by orthology.
Only part of this genome's gene assignments is listed here.

## Genes
- AX27061_5531: Chaperone protein HtpG [K04079]

The pathway described above: Protein processing in endoplasmic reticulum - Achromobacter xylosoxidans NBRC 15126 = ATCC 27061
KEGG pathway axn04141
Class: Genetic Information Processing > Folding, sorting and degradation

The endoplasmic reticulum (ER) is a subcellular organelle where proteins are folded with the help of lumenal chaperones. Newly synthesized peptides enter the ER via the sec61 pore and are glycosylated. Correctly folded proteins are packaged into transport vesicles that shuttle them to the Golgi complex. Misfolded proteins are retained within the ER lumen in complex with molecular chaperones. Proteins that are terminally misfolded bind to BiP and are directed toward degradation through the proteasome in a process called ER-associated degradation (ERAD). Accumulation of misfolded proteins in the ER causes ER stress and activates a signaling pathway called the unfolded protein response (UPR). In certain severe situations, however, the protective mechanisms activated by the UPR are not sufficient to restore normal ER function and cells die by apoptosis.
